584657.9 (emmamglass/ProbioticsAndWomensHealth): Pantothenate and CoA biosynthesis
Organism: Intrasporangium chromatireducens Q5-1
14 reactions and 16 genes.
The model file names no subsystems; reactions are grouped by the subsystem or pathway that their identifiers have in BiGG, VMH, KEGG or MetaCyc, so a group may be only a fragment of its pathway.
The model names genes by KEGG entries, such as mprt:ET475_02070. These are probably homologs, not this organism's own genes.

1. Acetolactate Synthase, EC 2.2.1.6
   2 Pyruvate + H+ => ALCTT + CO2  (cytosol)
   Genes: mprt:ET475_02070 or ica:Intca_2362 or ica:Intca_2363

2. 2,3-Dihydroxy-3-Methylbutanoate:Nadp+ Oxidoreductase (Isomerizing), EC 1.1.1.86
   NADPH + H+ + ALCTT <=> 2,3-Dihydroxy-isovalerate + NADP  (cytosol)
   Genes: mhd:Marky_0958 or ica:Intca_2361

3. 2,3-Dihydroxy-3-methylbutanoate hydro-lyase, EC 4.2.1.9
   2,3-Dihydroxy-isovalerate => H2O + 3-Methyl-2-oxobutanoate  (cytosol)
   Genes: ica:Intca_2365

4. 3-CH3-2-OXOBUTANOATE-OH-CH3-XFER-RXN, EC 2.1.2.11
   3-Methyl-2-oxobutanoate + 5-10-Methylenetetrahydrofolate + H2O <=> Tetrahydrofolate + 2-Dehydropantoate  (cytosol)
   Genes: rain:Rai3103_11125

5. (R)-Pantoate:NADP+ 2-oxidoreductase, EC 1.1.1.169
   Pantoate + NADP <=> NADPH + H+ + 2-Dehydropantoate  (cytosol)
   Genes: sdz:Asd1617_00381

6. CoA:apo-[acyl-carrier-protein] pantetheinephosphotransferase, EC 2.7.8.-, 2.7.8.7
   apo-ACP + CoA <=> Adenosine 3-5-bisphosphate + ACP  (cytosol)
   Genes: ahm:TL08_17625 or ahg:AHOG_18560 or ica:Intca_1002

7. ATP:pantothenate 4'-phosphotransferase, EC 2.7.1.33, 2.7.1.34
   Pantetheine + ATP <=> Phosphopantetheine + ADP + H+  (cytosol)
   Genes: cms:CMS2660 or ica:Intca_1000

8. Pantetheine-Phosphate Adenylyltransferase, EC 2.7.7.3
   Phosphopantetheine + ATP => PPi + Dephospho-CoA  (cytosol)
   Genes: ica:Intca_2314

9. Dephospho-Coa Kinase, EC 2.7.1.24
   Dephospho-CoA + ATP => ADP + CoA + H+  (cytosol)
   Genes: ica:Intca_1669

10. ATP:pantothenate 4'-phosphotransferase, EC 2.7.1.33
   N-Pantothenoylcysteine + ATP <=> ADP + H+ + (R)-4'-Phosphopantothenoyl-L-cysteine  (cytosol)
   Genes: cms:CMS2660 or ica:Intca_1000

11. N-[(R)-4'-Phosphopantothenoyl]-L-cysteine carboxy-lyase, EC 4.1.1.36
   (R)-4'-Phosphopantothenoyl-L-cysteine + H+ => CO2 + Phosphopantetheine  (cytosol)
   Genes: ica:Intca_1611

12. ATP:pantothenate 4-phosphotransferase
   PAN [extracellular] + H2O [cytosol] + ATP [cytosol] => ADP [cytosol] + Phosphate [cytosol] + H+ [cytosol] + PAN [cytosol]

13. ATP:pantothenate 4'-phosphotransferase, EC 2.7.1.33
   PAN + ATP <=> ADP + H+ + 4-phosphopantothenate  (cytosol)
   Genes: cms:CMS2660 or ica:Intca_1000

14. (R)-4'-Phosphopantothenate:L-Cysteine Ligase, EC 6.3.2.5
   4-phosphopantothenate + CTP + L-Cysteine => PPi + CMP + 2 H+ + (R)-4'-Phosphopantothenoyl-L-cysteine  (cytosol)
   Genes: ica:Intca_1611

Genes: rain:Rai3103_11125, ica:Intca_1669, mprt:ET475_02070, ica:Intca_2362, ica:Intca_2363, ica:Intca_2314, ica:Intca_1611, mhd:Marky_0958, ica:Intca_2361, ahm:TL08_17625, ahg:AHOG_18560, ica:Intca_1002, cms:CMS2660, ica:Intca_1000, sdz:Asd1617_00381, ica:Intca_2365